AGORA 1.03 Lactobacillus reuteri SD2112, ATCC 55730: Purine synthesis
Organism: Lactobacillus reuteri SD2112, ATCC 55730
11 reactions and 13 genes.

- N6-(1,2-Dicarboxyethyl)-AMP <=> AMP + Fumarate in the cytosol. adenylsuccinate lyase (EC 4.3.2.2), encoded by 491077.3.peg.404.
- (S)-2-[5-Amino-1-(5-phospho-D-ribosyl)imidazole-4-carboxamido]succinate <=> 5-Amino-1-(5-Phospho-D-ribosyl)imidazole-4-carboxamide + Fumarate in the cytosol. adenylosuccinate lyase (EC 4.3.2.2), encoded by 491077.3.peg.404.
- 10-Formyltetrahydrofolate + 5-Amino-1-(5-Phospho-D-ribosyl)imidazole-4-carboxamide <=> 5-Formamido-1-(5-phospho-D-ribosyl)imidazole-4-carboxamide + 5,6,7,8-Tetrahydrofolate in the cytosol. Phosphoribosylaminoimidazolecarboxamide Formyltransferase (EC 2.1.2.3), encoded by 491077.3.peg.412.
- Water + IMP <=> 5-Formamido-1-(5-phospho-D-ribosyl)imidazole-4-carboxamide in the cytosol. IMP Cyclohydrolase (EC 2.1.2.3, 3.5.4.10), encoded by 491077.3.peg.412.
- L-glutamine + Water + 5-Phospho-alpha-D-ribose 1-diphosphate => L-glutamate(1-) + Diphosphate + 5-Phospho-beta-D-ribosylamine in the cytosol. Glutamine Phosphoribosyldiphosphate Amidotransferase (EC 2.4.2.14), encoded by 491077.3.peg.409.
- ATP + Glycine + 5-Phospho-beta-D-ribosylamine => ADP + N1-(5-Phospho-D-ribosyl)glycinamide + proton + hydrogenphosphate in the cytosol. phosphoribosylglycinamide synthetase, encoded by 491077.3.peg.413.
- 10-Formyltetrahydrofolate + N1-(5-Phospho-D-ribosyl)glycinamide => N2-Formyl-N1-(5-phospho-D-ribosyl)glycinamide + proton + 5,6,7,8-Tetrahydrofolate in the cytosol. phosphoribosylglycinamide formyltransferase, irreversible, encoded by 491077.3.peg.411.
- ATP + N2-Formyl-N1-(5-phospho-D-ribosyl)glycinamide + L-glutamine + Water => ADP + 2-(Formamido)-N1-(5-phospho-D-ribosyl)acetamidine + L-glutamate(1-) + proton + hydrogenphosphate in the cytosol. Phosphoribosylformylglycinamidine Synthase (EC 6.3.5.3), encoded by (491077.3.peg.406 and 491077.3.peg.407) or 491077.3.peg.408.
- ATP + 2-(Formamido)-N1-(5-phospho-D-ribosyl)acetamidine => ADP + 5-amino-1-(5-phospho-D-ribosyl)imidazole + 2 proton + hydrogenphosphate in the cytosol. phosphoribosylaminoimidazole synthase (EC 6.3.3.1), encoded by 491077.3.peg.410.
- 5-amino-1-(5-phospho-D-ribosyl)imidazole + ATP + Bicarbonate => 5-amino-1-(5-phospho-D-ribosyl)imidazole-4-carboxylate + ADP + proton + hydrogenphosphate in the cytosol. Phosphoribosylaminoimidazole carboxylase, encoded by 491077.3.peg.402 and (491077.3.peg.403 or 491077.3.peg.618).
- 5-amino-1-(5-phospho-D-ribosyl)imidazole-4-carboxylate + L-aspartate(1-) + ATP => (S)-2-[5-Amino-1-(5-phospho-D-ribosyl)imidazole-4-carboxamido]succinate + ADP + proton + hydrogenphosphate in the cytosol. phosphoribosylaminoimidazolesuccinocarboxamide synthase (EC 6.3.2.6), encoded by 491077.3.peg.405.

Genes: 491077.3.peg.404, 491077.3.peg.412, 491077.3.peg.402, 491077.3.peg.403, 491077.3.peg.618, 491077.3.peg.411, 491077.3.peg.409, 491077.3.peg.413, 491077.3.peg.410, 491077.3.peg.405, 491077.3.peg.406, 491077.3.peg.407, 491077.3.peg.408